bin10.fa_assembly.RAST.mdl (vicru93/Community-scale-metabolic-modelling-in-AD): Propanoate metabolism
Organism: an organism or community that the file does not name
7 reactions and 15 genes.
The model file names no subsystems; reactions are grouped by the subsystem or pathway that their identifiers have in BiGG, VMH, KEGG or MetaCyc, so a group may be only a fragment of its pathway.

1. (S)-methylmalonyl-CoA carboxy-lyase (propanoyl-CoA-forming), EC 4.1.1.94, 7.2.4.3, 4.1.1.41
   H+ + D-methylmalonyl-CoA -> CO2 + Propionyl-CoA  (cytosol)
   Genes: bin10.fa_assembly.RAST.CDS.1700_mRNA and bin10.fa_assembly.RAST.CDS.895_mRNA and bin10.fa_assembly.RAST.CDS.892 and bin10.fa_assembly.RAST.CDS.895 and bin10.fa_assembly.RAST.CDS.1700
   Rhea 21399; KEGG R00923; MetaNetX MNXR101656

2. propanoyl-CoA:phosphate propanoyltransferase, EC 2.3.1.8, 2.3.1.-, 2.3.1.222
   Phosphate + Propionyl-CoA <-> CoA + Propionyl phosphate  (cytosol)
   Genes: bin10.fa_assembly.RAST.CDS.1251_mRNA and bin10.fa_assembly.RAST.CDS.1251
   Rhea 28049, 28047; KEGG R00921; MetaNetX MNXR102416

3. propanoyl-CoA:formate C-propanoyltransferase, EC 2.3.1.-, 2.3.1.54
   Formate + Propionyl-CoA -> CoA + 2-Oxobutyrate  (cytosol)
   Rhea 28055, 28057; KEGG R06987; MetaNetX MNXR102135

4. 2-oxobutanoate:ferredoxin 2-oxidoreductase (CoA-propanoylating), EC 1.2.7.2, 1.2.7.1
   CoA + 2-Oxobutyrate + 2 Oxidizedferredoxin -> CO2 + H+ + Propionyl-CoA + 2 Reducedferredoxin  (cytosol)
   Genes: bin10.fa_assembly.RAST.CDS.1199 and bin10.fa_assembly.RAST.CDS.1199_mRNA
   KEGG R01199; MetaNetX MNXR106860

5. glycerone-phosphate phosphate-lyase (methylglyoxal-forming), EC 4.2.3.3
   Glycerone-phosphate -> Phosphate + 2-Oxopropanal  (cytosol)
   Genes: bin10.fa_assembly.RAST.CDS.1397 and bin10.fa_assembly.RAST.CDS.1397_mRNA
   Rhea 17938, 17940; KEGG R01016; MetaNetX MNXR101551

6. aldose reductase (methylglyoxal), EC 1.1.1.-
   NADPH + H+ + 2-Oxopropanal <-> NADP + Acetol  (cytosol)
   Genes: bin10.fa_assembly.RAST.CDS.488_mRNA and bin10.fa_assembly.RAST.CDS.488
   Rhea 27989, 27988; KEGG R02528; MetaNetX MNXR95788

7. Propionyladenylate:CoA propionyltransferase, EC 6.2.1.17, 6.2.1.1
   CoA + Propionyladenylate -> AMP + H+ + Propionyl-CoA  (cytosol)
   Genes: bin10.fa_assembly.RAST.CDS.1007 and bin10.fa_assembly.RAST.CDS.1007_mRNA
   KEGG R00926; MetaNetX MNXR138680